iCyj826 (Fxe/biomodels): genome-scale metabolic model of an organism or community that the file does not name
File iCyj826.xml in the GitHub repository Fxe/biomodels.

The model has 1258 reactions, 1250 metabolites and 827 genes. Metabolites by compartment: cytosol 1104, periplasm 72, extracellular 57, thylakoid Lumen 9, carboxysome 8.
The model file names no subsystems; reactions are grouped by the subsystem or pathway that their identifiers have in BiGG, VMH, KEGG or MetaCyc, so a group may be only a fragment of its pathway.

Subsystems (reactions, genes):
- Reactions with no subsystem: 281, 177
- Transport: 117, 85
- Pyrimidine metabolism: 59, 37
- Exchange and demand reactions: 56, 0
- Porphyrin and chlorophyll metabolism: 55, 50
- Purine metabolism: 55, 52
- Fatty acid biosynthesis: 38, 20
- Arginine and proline metabolism: 21, 18
- Glycolysis / Gluconeogenesis: 20, 25
- Aminoacyl-tRNA biosynthesis: 19, 23
- Metabolism of xenobiotics by cytochrome P450: 19, 6
- Alanine, aspartate and glutamate metabolism: 17, 23
- Phenylalanine, tyrosine and tryptophan biosynthesis: 17, 17
- Carotenoid biosynthesis: 16, 6
- Folate biosynthesis: 16, 13
- Valine, leucine and isoleucine biosynthesis: 16, 10
- Pentose phosphate pathway: 16, 19
- Glycine, serine and threonine metabolism: 15, 18
- Amino sugar and nucleotide sugar metabolism: 15, 11
- Glyoxylate and dicarboxylate metabolism: 15, 22
- Cysteine and methionine metabolism: 15, 14
- Ubiquinone and other terpenoid-quinone biosynthesis: 14, 19
- Terpenoid backbone biosynthesis: 14, 9
- Nicotinate and nicotinamide metabolism: 13, 15
- Oxidative Phosphorylation: 12, 31
- Pantothenate and CoA biosynthesis: 11, 11
- Pyruvate metabolism: 11, 13
- Photosynthesis: 11, 55
- Histidine metabolism: 10, 10
- Lysine biosynthesis: 9, 9
- Riboflavin metabolism: 9, 5
- One carbon pool by folate: 8, 7
- Fatty acid elongation: 8, 2
- Glutathione metabolism: 7, 8
- Thiamine metabolism: 7, 6
- Tyrosine metabolism: 7, 6
- Flavonoid biosynthesis: 7, 2
- Galactose metabolism: 6, 6
- Streptomycin biosynthesis: 6, 7
- Carbon fixation in photosynthetic organisms: 6, 11
- Fructose and mannose metabolism: 6, 8
- Glycerophospholipid metabolism: 6, 5
- Starch and sucrose metabolism: 6, 7
- Nitrogen metabolism: 5, 7
- Vitamin B6 metabolism: 5, 4
- Chloroalkane and chloroalkene degradation: 5, 4
- Chlorocyclohexane and chlorobenzene degradation: 5, 3
- Citrate cycle (TCA cycle): 4, 5
- Glycerolipid metabolism: 4, 5
- Propanoate metabolism: 4, 5
- Valine, leucine and isoleucine degradation: 4, 2
- Drug metabolism - cytochrome P450: 4, 6
- Butanoate metabolism: 4, 3
- Biotin metabolism: 3, 3
- D-Glutamine and D-glutamate metabolism: 3, 3
- Methane metabolism: 3, 5
- Lipopolysaccharide biosynthesis: 3, 3
- Peptidoglycan biosynthesis: 3, 3
- Sulfur metabolism: 3, 4
- Phenylalanine metabolism: 3, 5
- alpha-Linolenic acid metabolism: 3, 1
- Sphingolipid metabolism: 3, 4
- Drug metabolism - other enzymes: 3, 3
- Inositol phosphate metabolism: 3, 2
- D-Alanine metabolism: 2, 2
- beta-Alanine metabolism: 2, 2
- Pentose and glucuronate interconversions: 2, 2
- Sesquiterpenoid and triterpenoid biosynthesis: 2, 1
- Transport, extracellular: 2, 3
- arsenic detoxification (mammals): 2, 2
- Fatty Acid Degradation: 2, 3
- Biosynthesis of unsaturated fatty acids: 2, 1
- Geraniol degradation: 2, 1
- Naphthalene degradation: 2, 2
- Benzoate degradation: 2, 2
- long-chain fatty acid activation: 2, 10
- Glycosphingolipid biosynthesis - ganglio series: 2, 2
- Butirosin and neomycin biosynthesis: 2, 2
- ketogluconate metabolism: 2, 1
- tetrahydropteridine recycling: 2, 1
- Ascorbate and aldarate metabolism: 2, 1
- C4 photosynthetic carbon assimilation cycle, NAD-ME type: 2, 0
- glycerol degradation I: 2, 0
- Carbon fixation pathways in prokaryotes: 1, 2
- superpathway of chorismate metabolism: 1, 1
- Glycine and Serine Metabolism: 1, 1
- hydrogen oxidation II (aerobic, NAD): 1, 5
- hydrogen oxidation III (anaerobic, NADP): 1, 5
- Lysine degradation: 1, 1
- L-lysine biosynthesis I: 1, 1
- superoxide radicals degradation: 1, 1
- (aminomethyl)phosphonate degradation: 1, 1
- pentose phosphate pathway (oxidative branch) I: 1, 1
- iron reduction and absorption: 1, 1
- beta-alanine biosynthesis II: 1, 1
- UREA CYCLE: 1, 2
- Taurine and hypotaurine metabolism: 1, 1
- Glycogen and sucrose metabolism: 1, 1
- rubber biosynthesis: 1, 1
- superpathway of ergosterol biosynthesis I: 1, 1
- arsenate detoxification IV (mycothiol): 1, 1
- NAD de novo biosynthesis IV (anaerobic): 1, 1
- vancomycin resistance I: 1, 1
- Vitamin B12 metabolism: 1, 1
- Polyprenyl Metabolism: 1, 1
- Ethylbenzene degradation: 1, 1
- Primary bile acid biosynthesis: 1, 1
- Retinol metabolism: 1, 2
- Phosphonate and phosphinate metabolism: 1, 1
- beta-pyrazole-1-ylalanine biosynthesis: 1, 1
- Toluene degradation: 1, 1
- catechol degradation to beta-ketoadipate: 1, 1
- Fluorobenzoate degradation: 1, 1
- octane oxidation: 1, 10
- superpathway of fatty acid biosynthesis II (plant): 1, 10
- fatty acid salvage: 1, 10
- Penicillin and cephalosporin biosynthesis: 1, 1
- N-Glycan biosynthesis: 1, 8
- Steroid hormone biosynthesis: 1, 3
- glycerol degradation V: 1, 2
- Tryptophan metabolism: 1, 1
- succinoglycan biosynthesis: 1, 3
- poly(ribitol phosphate) wall teichoic acid biosynthesis I (B. subtilis): 1, 2
- phenylmercury acetate degradation: 1, 1
- Cyanoamino acid metabolism: 1, 1
- Synthesis and degradation of ketone bodies: 1, 1
- lactose degradation II: 1, 1
- erythro-tetrahydrobiopterin biosynthesis I: 1, 1
- glycocholate metabolism (bacteria): 1, 1
- Caprolactam degradation: 1, 1
- Transport, Outer Membrane: 1, 0
- Inorganic Ion Transport and Metabolism: 1, 0
- Transport, periplasmatic: 1, 0
- TCA cycle IV (2-oxoglutarate decarboxylase): 1, 1

Biomass reaction Biomass Formation Dark Phase: 30 H2O + 0.01592 NAD + 0.0005083 NADH + 30.1208 ATP + 0.001715 AMP + 1.286e-05 NADP + 0.0007349 NADPH + 0.14358 L-Alanyl-tRNA + 0.0727646 Asn-tRNA(Asn) + 0.0742772 L-Aspartyl-tRNA(Asp) + 0.120776 UTP + 0.01531 UDP-glucose + 0.033728 TTP + 0.003736 Acetyl-CoA + 0.008573 CoA + 0.0504848 L-Arginyl-tRNA + 0.0765566 L-Prolyl-tRNA(Pro) + 0.001041 FAD + 0.001408 Succinyl-CoA + 0.0160947 L-Cysteinyl-tRNA(Cys) + 0.0260067 L-Methionyl-tRNA + 0.001076 10-Formyltetrahydrofolate + 0.074024 GTP + 0.001076 5-10-Methylenetetrahydrofolate + 0.0695168 Gln-tRNA(Gln) + 0.0878717 L-Glutamyl-tRNA-Glu + 0.166772 Glycyl-tRNA(Gly) + 0.118381 L-Seryl-tRNA(Ser) + 0.0942921 L-Threonyl-tRNA(Thr) + 0.0238794 L-Histidyl-tRNA(His) + 0.074024 CTP + 0.000108673 1,2-Diacyl-3-beta-D-galactosyl-sn-glycerol (n-C14) + 2.2416e-05 Digalactosyl-diacylglycerol(n-C14) + 0.000999789 1,2-Diacyl-3-beta-D-galactosyl-sn-glycerol (n-C16) + 0.000206227 Digalactosyl-diacylglycerol(n-C16) + 0.000152142 1,2-Diacyl-3-beta-D-galactosyl-sn-glycerol (n-C16:1) + 3.13824e-05 Digalactosyl-diacylglycerol(n-C16:1) + 2.17345e-05 1,2-Diacyl-3-beta-D-galactosyl-sn-glycerol (n-C18:0) + 4.4832e-06 Digalactosyl-diacylglycerol(n-C18:0) + 8.69382e-05 1,2-Diacyl-3-beta-D-galactosyl-sn-glycerol (n-C18:1) + 1.79328e-05 Digalactosyl-diacylglycerol(n-C18:1) + 0.000108673 1,2-Diacyl-3-beta-D-galactosyl-sn-glycerol (n-C18:2) + 2.2416e-05 Digalactosyl-diacylglycerol(n-C18:2) + 0.000695505 1,2-Diacyl-3-beta-D-galactosyl-sn-glycerol (n-C18:3) + 0.000143462 Digalactosyl-diacylglycerol(n-C18:3) + 2.97684e-05 Phosphatidylglycerol (dioctadec-9-12-dienoyl, n-C18:2) + 0.000190518 Phosphatidylglycerol (dioctadec-9-12-15-trienoyl, n-C18:3) + 2.97684e-05 Phosphatidylglycerol ditetradecanoyl + 0.00027387 Phosphatidylglycerol dihexadecanoyl + 4.16758e-05 Phosphatidylglycerol dihexadec-9-enoyl + 5.95369e-06 Phosphatidylglycerol dioctadecanoyl + 2.38147e-05 Phosphatidylglycerol dioctadec-11-enoyl + 0.0746985 L-Lysyl-tRNA + 0.292671 dTDP-rhamnose + 0.000580869 Chlorophyll a + 0.000308517 (3Z)-Phycocyanobilin + 0.033728 dATP + 0.020672 dGTP + 0.020672 dCTP + 0.4114 Glycogen + 0.0354079 L-Tyrosyl-tRNA(Tyr) + 0.0488713 L-Phenylalanyl-tRNA(Phe) + 0.013654 L-Tryptophanyl-tRNA(Trp) + 0.111643 L-Isoleucyl-tRNA(Ile) + 0.164565 L-Leucyl-tRNA + 0.101207 L-Valyl-tRNA(Val) + 0.000657139 beta-Carotene + 0.000310088 Zeaxanthin + 0.000232391 (3R,2'S)-Myxol 2'-(2,4-di-O-methyl-alpha-L-fucoside) + 0.08798 Cyanophycin dimer + 1.84708e-05 Sulfoquinovosyldiacylglycerol (n-C14:0) + 0.000169931 Sulfoquinovosyldiacylglycerol (n-C16:0) + 2.58591e-05 Sulfoquinovosyldiacylglycerol (n-C16:1) + 3.69415e-06 Sulfoquinovosyldiacylglycerol (n-C18:0) + 1.47766e-05 Sulfoquinovosyldiacylglycerol (n-C18:1) + 1.84708e-05 Sulfoquinovosyldiacylglycerol (n-C18:2) + 0.000118213 Sulfoquinovosyldiacylglycerol (n-C18:3) + 0.000320229 Echinenone => 30 ADP + 30 Phosphate + 0.14358 tRNA(Ala) + 0.0727646 tRNA(Asn) + 0.0742772 tRNA(Asp) + 0.0504848 tRNA(Arg) + 0.0765566 tRNA(Pro) + 0.0160947 tRNA(Cys) + 0.0260067 tRNA(Met) + 0.0695168 tRNA(Gln) + 0.0878717 tRNA-Glu + 0.166772 tRNA(Gly) + 0.118381 tRNA(Ser) + 0.0942921 tRNA(Thr) + 0.0238794 tRNA(His) + 0.0746985 tRNA(Lys) + 0.0354079 tRNA(Tyr) + 0.0488713 tRNA(Phe) + 0.013654 tRNA(Trp) + 0.111643 tRNA(Ile) + 0.164565 tRNA(Leu) + 0.101207 tRNA(Val)

Biomass reaction Biomass Formation Dark Phase: 30 H2O + 0.01592 NAD + 0.0005083 NADH + 30.1208 ATP + 0.001715 AMP + 1.286e-05 NADP + 0.0007349 NADPH + 0.273906 L-Alanyl-tRNA + 0.138812 Asn-tRNA(Asn) + 0.141698 L-Aspartyl-tRNA(Asp) + 0.120776 UTP + 0.01531 UDP-glucose + 0.033728 TTP + 0.003736 Acetyl-CoA + 0.008573 CoA + 0.0963094 L-Arginyl-tRNA + 0.146046 L-Prolyl-tRNA(Pro) + 0.001041 FAD + 0.001408 Succinyl-CoA + 0.0307037 L-Cysteinyl-tRNA(Cys) + 0.0496129 L-Methionyl-tRNA + 0.001076 10-Formyltetrahydrofolate + 0.074024 GTP + 0.001076 5-10-Methylenetetrahydrofolate + 0.132617 Gln-tRNA(Gln) + 0.167632 L-Glutamyl-tRNA-Glu + 0.318149 Glycyl-tRNA(Gly) + 0.225835 L-Seryl-tRNA(Ser) + 0.17988 L-Threonyl-tRNA(Thr) + 0.0455546 L-Histidyl-tRNA(His) + 0.074024 CTP + 0.000108673 1,2-Diacyl-3-beta-D-galactosyl-sn-glycerol (n-C14) + 2.2416e-05 Digalactosyl-diacylglycerol(n-C14) + 0.000999789 1,2-Diacyl-3-beta-D-galactosyl-sn-glycerol (n-C16) + 0.000206227 Digalactosyl-diacylglycerol(n-C16) + 0.000152142 1,2-Diacyl-3-beta-D-galactosyl-sn-glycerol (n-C16:1) + 3.13824e-05 Digalactosyl-diacylglycerol(n-C16:1) + 2.17345e-05 1,2-Diacyl-3-beta-D-galactosyl-sn-glycerol (n-C18:0) + 4.4832e-06 Digalactosyl-diacylglycerol(n-C18:0) + 8.69382e-05 1,2-Diacyl-3-beta-D-galactosyl-sn-glycerol (n-C18:1) + 1.79328e-05 Digalactosyl-diacylglycerol(n-C18:1) + 0.000108673 1,2-Diacyl-3-beta-D-galactosyl-sn-glycerol (n-C18:2) + 2.2416e-05 Digalactosyl-diacylglycerol(n-C18:2) + 0.000695505 1,2-Diacyl-3-beta-D-galactosyl-sn-glycerol (n-C18:3) + 0.000143462 Digalactosyl-diacylglycerol(n-C18:3) + 2.97684e-05 Phosphatidylglycerol (dioctadec-9-12-dienoyl, n-C18:2) + 0.000190518 Phosphatidylglycerol (dioctadec-9-12-15-trienoyl, n-C18:3) + 2.97684e-05 Phosphatidylglycerol ditetradecanoyl + 0.00027387 Phosphatidylglycerol dihexadecanoyl + 4.16758e-05 Phosphatidylglycerol dihexadec-9-enoyl + 5.95369e-06 Phosphatidylglycerol dioctadecanoyl + 2.38147e-05 Phosphatidylglycerol dioctadec-11-enoyl + 0.142502 L-Lysyl-tRNA + 0.292671 dTDP-rhamnose + 0.00119755 Chlorophyll a + 0.000911914 (3Z)-Phycocyanobilin + 0.033728 dATP + 0.020672 dGTP + 0.020672 dCTP + 0.4114 Glycogen + 0.0675473 L-Tyrosyl-tRNA(Tyr) + 0.0932313 L-Phenylalanyl-tRNA(Phe) + 0.0260477 L-Tryptophanyl-tRNA(Trp) + 0.21298 L-Isoleucyl-tRNA(Ile) + 0.31394 L-Leucyl-tRNA + 0.193071 L-Valyl-tRNA(Val) + 0.000864265 beta-Carotene + 0.000407825 Zeaxanthin + 0.000305639 (3R,2'S)-Myxol 2'-(2,4-di-O-methyl-alpha-L-fucoside) + 0.08798 Cyanophycin dimer + 1.84708e-05 Sulfoquinovosyldiacylglycerol (n-C14:0) + 0.000169931 Sulfoquinovosyldiacylglycerol (n-C16:0) + 2.58591e-05 Sulfoquinovosyldiacylglycerol (n-C16:1) + 3.69415e-06 Sulfoquinovosyldiacylglycerol (n-C18:0) + 1.47766e-05 Sulfoquinovosyldiacylglycerol (n-C18:1) + 1.84708e-05 Sulfoquinovosyldiacylglycerol (n-C18:2) + 0.000118213 Sulfoquinovosyldiacylglycerol (n-C18:3) + 0.000421163 Echinenone => 30 ADP + 30 Phosphate + 0.273906 tRNA(Ala) + 0.138812 tRNA(Asn) + 0.141698 tRNA(Asp) + 0.0963094 tRNA(Arg) + 0.146046 tRNA(Pro) + 0.0307037 tRNA(Cys) + 0.0496129 tRNA(Met) + 0.132617 tRNA(Gln) + 0.167632 tRNA-Glu + 0.318149 tRNA(Gly) + 0.225835 tRNA(Ser) + 0.17988 tRNA(Thr) + 0.0455546 tRNA(His) + 0.142502 tRNA(Lys) + 0.0675473 tRNA(Tyr) + 0.0932313 tRNA(Phe) + 0.0260477 tRNA(Trp) + 0.21298 tRNA(Ile) + 0.31394 tRNA(Leu) + 0.193071 tRNA(Val)